One subsystem of Path2Models BMID000000142201, a genome-scale metabolic model of Thioflavicoccus mobilis 8321: 3 reactions and 4 genes.
The model assigns no subsystems; reactions are grouped by the KEGG pathway of their KEGG reaction, so a group may be only a fragment of its pathway. Arrows are two-way because the pipeline did not curate directions.

1. S-adenosylmethioninamine:spermidine 3-aminopropyltransferase, EC 2.5.1.16, 2.5.1.22
   H(+) + 5'-S-methyl-5'-thioadenosine + spermine(4+) ⇌ spermidine(3+) + S-adenosylmethioninaminium  (intracellular)
   Genes: Thimo_0096

2. (R)-Pantoate:beta-alanine ligase (AMP-forming), EC 6.3.2.1
   H(+) + diphosphate(3-) + AMP + (R)-pantothenate ⇌ beta-alanine zwitterion + ATP + (R)-pantoate  (intracellular)
   Genes: Thimo_3513

3. L-aspartate 1-carboxy-lyase (beta-alanine-forming), EC 4.1.1.11, 4.1.1.15
   H(+) + L-aspartate(1-) ⇌ CO(2) + beta-alanine zwitterion  (intracellular)
   Genes: Thimo_1405 or Thimo_3514

Subsystem: beta-Alanine metabolism